Phenylalanine, tyrosine and tryptophan biosynthesis in Xylella fastidiosa 9a5c
Subsystem of Xylella fastidiosa 9a5c (ModelSEED/ProjectNotebooks), a genome-scale metabolic model of Xylella fastidiosa 9a5c. It holds 18 reactions and 19 genes.
The model file names no subsystems; reactions are grouped by the subsystem or pathway that their identifiers have in BiGG, VMH, KEGG or MetaCyc, so a group may be only a fragment of its pathway.

1. Shikimate:NADP+ 5-oxidoreductase (rxn01740), EC 1.1.1.25, 1.1.1.282
   Shikimate + NADP ⇌ H+ + NADPH + 3-Dehydroshikimate  (cytosol)
   Genes: peg_621

2. ATP:shikimate 3-phosphotransferase (rxn01739), EC 2.7.1.71
   ATP + Shikimate ⇌ ADP + 3-phosphoshikimate  (cytosol)
   Genes: peg_1331

3. Phosphoenolpyruvate:3-phosphoshikimate (rxn02476), EC 2.5.1.19
   Phosphoenolpyruvate + 3-phosphoshikimate ⇌ Phosphate + 5-O--1-Carboxyvinyl-3-phosphoshikimate + H+  (cytosol)
   Genes: peg_2310

4. 5-O-(1-Carboxyvinyl)-3-phosphoshikimate phosphate-lyase (rxn01255), EC 4.2.3.5
   5-O--1-Carboxyvinyl-3-phosphoshikimate → Phosphate + H+ + Chorismate  (cytosol)
   Genes: peg_1365

5. Chorismate pyruvate-lyase (amino-accepting) (rxn00726), EC 4.1.3.27
   Chorismate + NH3 → H2O + Pyruvate + H+ + Anthranilate  (cytosol)
   Genes: peg_1907 or peg_210 or peg_211 or peg_1908

6. N-(5-Phospho-D-ribosyl)anthranilate:pyrophosphate (rxn00791), EC 2.4.2.18
   PRPP + Anthranilate → PPi + N-5-phosphoribosyl-anthranilate  (cytosol)
   Genes: peg_212

7. N-(5-Phospho-beta-D-ribosyl)anthranilate ketol-isomerase (rxn02508), EC 5.3.1.24
   N-5-phosphoribosyl-anthranilate ⇌ 1-(2-carboxyphenylamino)-1-deoxyribulose 5-phosphate  (cytosol)
   Genes: peg_1370

8. 1-(2-Carboxyphenylamino)-1-deoxy-D-ribulose-5-phosphate (rxn02507), EC 4.1.1.48
   1-(2-carboxyphenylamino)-1-deoxyribulose 5-phosphate + H+ → Indoleglycerol phosphate + CO2 + H2O  (cytosol)
   Genes: peg_213

9. (1S,2R)-1-C-(indol-3-yl)glycerol 3-phosphate (rxn01682), EC 4.1.2.8, 4.2.1.20
   Indoleglycerol phosphate ⇌ indol + Glyceraldehyde3-phosphate  (cytosol)
   Genes: peg_1372 and peg_1371

10. L-Serine hydro-lyase (adding indoleglycerol-phosphate) (rxn00474), EC 4.2.1.122, 4.2.1.20
   indol + L-Serine ⇌ H2O + L-Tryptophan  (cytosol)
   Genes: peg_1372 and peg_1371

11. Chorismate pyruvate-lyase (amino-accepting) (rxn00727), EC 4.1.3.27
   L-Glutamine + Chorismate → Pyruvate + H+ + L-Glutamate + Anthranilate  (cytosol)
   Genes: peg_1907 or peg_210 or peg_211 or peg_1908

12. Chorismate pyruvatemutase (rxn01256), EC 5.4.99.5
   Chorismate → Prephenate  (cytosol)
   Genes: peg_2311 or peg_1138

13. Prephenate hydro-lyase (decarboxylating) (rxn01000), EC 4.2.1.51, 4.2.1.91
   H+ + Prephenate → CO2 + H2O + Phenylpyruvate  (cytosol)
   Genes: peg_2311

14. Prephenate:NAD+ oxidoreductase(decarboxylating) (rxn01268), EC 1.3.1.12
   NAD + Prephenate → CO2 + p-hydroxyphenylpyruvate + NADH  (cytosol)
   Genes: peg_2324

15. Prephenate:NADP+ oxidoreductase(decarboxylating) (rxn01269), EC 1.3.1.13
   Prephenate + NADP → CO2 + p-hydroxyphenylpyruvate + NADPH  (cytosol)
   Genes: peg_2324

16. Phosphoenolpyruvate:D-erythrose-4-phosphate (rxn01332), EC 2.5.1.54, 4.1.2.15
   H2O + Phosphoenolpyruvate + D-Erythrose4-phosphate → Phosphate + DAHP + H+  (cytosol)
   Genes: peg_2311 or peg_26

17. 2-Dehydro-3-deoxy-D-arabino-heptonate 7-phosphate phosphate-lyase (rxn02212), EC 4.2.3.4
   DAHP → Phosphate + H+ + 5-Dehydroquinate  (cytosol)
   Genes: peg_1330

18. 3-Dehydroquinate hydro-lyase (rxn02213), EC 4.2.1.10
   5-Dehydroquinate → H2O + 3-Dehydroshikimate  (cytosol)
   Genes: peg_47

Genes: peg_1907, peg_210, peg_211, peg_1908, peg_212, peg_213, peg_1370, peg_2311, peg_2324, peg_1138, peg_1365, peg_1372, peg_1371, peg_621, peg_1331, peg_47, peg_1330, peg_2310, peg_26